# Cardiolipin Biosynthesis CL(20:4(5Z,8Z,11Z,14Z)/16:1(9Z)/16:1(9Z)/14:0) (SMP0236400)

Organism: Homo sapiens
Category: Metabolite Pathway / Metabolic

## Summary
Cardiolipin (CL) is an important component of the inner mitochondrial membrane where it constitutes about 20% of the total lipid composition. It is essential for the optimal function of numerous enzymes that are involved in mitochondrial energy metabolism (Wikipedia). Cardiolipin biosynthesis occurs mainly in the mitochondria, but there also exists an alternative synthesis route for CDP-diacylglycerol that takes place in the endoplasmic reticulum. This second route may supplement this pathway. All membrane-localized enzymes are coloured dark green in the image. First, dihydroxyacetone phosphate (or glycerone phosphate) from glycolysis is used by the cytosolic enzyme glycerol-3-phosphate dehydrogenase [NAD(+)] to synthesize sn-glycerol 3-phosphate. Second, the mitochondrial outer membrane enzyme glycerol-3-phosphate acyltransferase esterifies an acyl-group to the sn-1 position of sn-glycerol 3-phosphate to form 1-acyl-sn-glycerol 3-phosphate (lysophosphatidic acid or LPA). Third, the enzyme 1-acyl-sn-glycerol-3-phosphate acyltransferase converts LPA into phosphatidic acid (PA or 1,2-diacyl-sn-glycerol 3-phosphate) by esterifying an acyl-group to the sn-2 position of the glycerol backbone. PA is then transferred to the inner mitochondrial membrane to continue cardiolipin synthesis. Fourth, magnesium-dependent phosphatidate cytidylyltransferase catalyzes the conversion of PA into CDP-diacylglycerol. Fifth, CDP-diacylglycerol--glycerol-3-phosphate 3-phosphatidyltransferase synthesizes phosphatidylglycerophosphate (PGP). Sixth, phosphatidylglycerophosphatase and protein-tyrosine phosphatase dephosphorylates PGP to form phosphatidylglycerol (PG). Last, cardiolipin synthase catalyzes the synthesis of cardiolipin by transferring a phosphatidyl group from a second CDP-diacylglycerol to PG. It requires a divalent metal cation cofactor.

## Proteins
Glycerol-3-phosphate dehydrogenase [NAD(+)], cytoplasmic (GPD1, P21695); 1-Acyl-sn-glycerol-3-phosphate acyltransferase epsilon (AGPAT5, Q9NUQ2); Phosphatidate cytidylyltransferase 2 (CDS2, O95674); CDP-diacylglycerol--glycerol-3-phosphate 3-phosphatidyltransferase, mitochondrial (PGS1, Q32NB8); Phosphatidylglycerophosphatase and protein-tyrosine phosphatase 1 (PTPMT1, Q8WUK0); Cardiolipin synthase (CRLS1, Q9UJA2); Glycerol-3-phosphate acyltransferase

## Genes in the diagram
GPAM

## Metabolites
Arachidonyl-CoA; CDP-DG(16:1(9Z)/14:0); CDP-DG(20:4(5Z,8Z,11Z,14Z)/16:1(9Z)); Coenzyme A; Cytidine monophosphate; Cytidine triphosphate; Dihydroxyacetone phosphate; Glycerol 3-phosphate; Hydrogen Ion; LysoPA(20:4(5Z,8Z,11Z,14Z)/0:0); NAD; NADH; PA(20:4(5Z,8Z,11Z,14Z)/16:1(9Z)); Palmitoleyl-CoA; PG(16:0/16:0); PGP(20:4(5Z,8Z,11Z,14Z)/16:1(9Z)); Phosphate; Pyrophosphate; Water

## Reactions among these elements
1. Dihydroxyacetone phosphate + NADH => Glycerol 3-phosphate + NAD; catalyst: Glycerol-3-phosphate dehydrogenase [NAD(+)], cytoplasmic (GPD1)
2. Arachidonyl-CoA + Glycerol 3-phosphate => Coenzyme A + LysoPA(20:4(5Z,8Z,11Z,14Z)/0:0); catalyst: Glycerol-3-phosphate acyltransferase (GPAM)
3. LysoPA(20:4(5Z,8Z,11Z,14Z)/0:0) + Palmitoleyl-CoA => PA(20:4(5Z,8Z,11Z,14Z)/16:1(9Z)) + Coenzyme A; catalyst: 1-Acyl-sn-glycerol-3-phosphate acyltransferase epsilon (AGPAT5)
4. Cytidine triphosphate + PA(20:4(5Z,8Z,11Z,14Z)/16:1(9Z)) => Pyrophosphate + CDP-DG(20:4(5Z,8Z,11Z,14Z)/16:1(9Z)); catalyst: Phosphatidate cytidylyltransferase 2 (CDS2)
5. CDP-DG(20:4(5Z,8Z,11Z,14Z)/16:1(9Z)) + Glycerol 3-phosphate => PGP(20:4(5Z,8Z,11Z,14Z)/16:1(9Z)) + Cytidine monophosphate; catalyst: CDP-diacylglycerol--glycerol-3-phosphate 3-phosphatidyltransferase, mitochondrial (PGS1)

## References
PMID 16678169, PMID 21173190, PMID 22409430, PMID 18238778, PMID 24549054, PMID 7772607, PMID 14702039, PMID 17974005